SRR22360817_bin.11 (ParkinsonLab/Chicken_microbiome): L-lysine degradation I
Organism: an organism or community that the file does not name
4 reactions and 1 gene.
The model file names no subsystems; reactions are grouped by the subsystem or pathway that their identifiers have in BiGG, VMH, KEGG or MetaCyc, so a group may be only a fragment of its pathway.

- 2 H+ + NADH + beta-Alanine <-> H2O + NAD + 3-Aminopropanal in the cytosol. 3-aminopropanal:NAD+ oxidoreductase (EC 1.2.1.5), encoded by k141_10437_6814_5387.
- H2O + NAD + 5-Oxopentanoate <-> 2 H+ + NADH + Glutarate in the cytosol. glutarate-semialdehyde:NAD+ oxidoreductase (EC 1.2.1.20), encoded by k141_10437_6814_5387.
- H2O + NAD + 4-Aminobutanal -> 2 H+ + NADH + GABA in the cytosol. 4-aminobutanal:NAD+ 1-oxidoreductase (EC 1.2.1.19, 1.5.1.35), encoded by k141_10437_6814_5387.
- 2 H2O + NAD + 1-Pyrroline -> 2 H+ + NADH + GABA in the cytosol. 1-pyrroline dehydrogenase (EC 1.2.1.19, 1.5.1.35), encoded by k141_10437_6814_5387.